NAD metabolism in Enterococcus faecium TX0133C
Subsystem of AGORA2 Enterococcus faecium TX0133C, a genome-scale metabolic model of Enterococcus faecium TX0133C, version 2.01. It holds 12 reactions and 14 genes.

1. NAD Kinase (NADK), EC 2.7.1.23
   ATP + NAD+ → ADP + H+ + NADP+  (cytosol)
   Genes: HMPREF9527_RS03290 or E6A31_RS11660 [WP_002289847.1]

2. NAD kinase (dTTP) (NADK2), EC 2.7.1.23
   dTTP + NAD+ → dTDP + H+ + NADP+  (cytosol)
   Genes: E6A31_RS11660 [WP_002289847.1] or HMPREF9527_RS03290

3. nicotinamide-nucleotide adenylyltransferase (NMNAT), EC 2.7.7.1, 2.7.7.18
   ATP + H+ + NMN → NAD+ + Diphosphate  (cytosol)
   Genes: HMPREF9527_RS05325

4. NMN phosphatase (NMNPH), EC 3.1.3.2
   ADP + H+ + NMN → ATP + N-Ribosylnicotinamide  (cytosol)
   Genes: HMPREF9527_RS05955

5. Purine-Nucleoside Phosphorylase (PNP), EC 2.4.2.-, 2.4.2.1
   phosphate + N-Ribosylnicotinamide ⇌ H+ + Nicotinamide + alpha-D-Ribose 1-phosphate  (cytosol)
   Genes: (HMPREF9527_RS09110 or HMPREF9527_RS09105) or (deoD [WP_002289197.1] or E6A31_RS00285 [WP_002289198.1])

6. nicotinamidase (NNAM), EC 3.5.1.19
   H2O + Nicotinamide → Nicotinate + Ammonium  (cytosol)
   Genes: HMPREF9527_RS06470

7. NAPRTase (NAPRT), EC 2.4.2.11
   H+ + Nicotinate + 5-Phospho-alpha-D-ribose 1-diphosphate → Nicotinate D-ribonucleotide + Diphosphate  (cytosol)
   Genes: E6A31_RS10735 [WP_002287304.1] or HMPREF9527_RS04190

8. Nicotinate-Nucleotide Adenylyltransferase (NNATr), EC 2.7.7.1, 2.7.7.18
   ATP + H+ + Nicotinate D-ribonucleotide → Deamino-NAD+ + Diphosphate  (cytosol)
   Genes: 749525.3.1088.peg

9. NAD synthase (nh3) (NADS1), EC 6.3.1.5, 6.3.5.1
   ATP + Deamino-NAD+ + Ammonium → AMP + H+ + NAD+ + Diphosphate  (cytosol)
   Genes: 749525.3.860.peg

10. Nicotinate-nucleotide dimethylbenzimidazole phosphoribosyltransferase (NNDMBRT), EC 2.4.2.21
   5,6-Dimethylbenzimidazole + Nicotinate D-ribonucleotide → N1-(5-Phospho-alpha-D-ribosyl)-5,6-dimethylbenzimidazole + H+ + Nicotinate  (cytosol)

11. nucleotide phosphatase (NP1_r), EC 2.4.2.1
   H+ + Nicotinate + alpha-D-Ribose 1-phosphate ⇌ Nicotinate D-ribonucleoside + phosphate  (cytosol)
   Genes: (HMPREF9527_RS09105 or HMPREF9527_RS09110) or (E6A31_RS00285 [WP_002289198.1] or deoD [WP_002289197.1])

12. NADH peroxidase (NPR)
   Hydrogen peroxide + H+ + NADH → 2 H2O + NAD+  (cytosol)
   Genes: HMPREF9527_RS02965 or HMPREF9527_RS02965